One subsystem of Paenibacillus_SEED_model (davidarturolr/BCOM4102), a genome-scale metabolic model of an organism or community that the file does not name: 7 reactions and 4 genes.
The model file names no subsystems; reactions are grouped by the subsystem or pathway that their identifiers have in BiGG, VMH, KEGG or MetaCyc, so a group may be only a fragment of its pathway.

1. LL-2,6-Diaminoheptanedioate 2-epimerase, EC 5.1.1.7
   LL-2,6-Diaminopimelate ⇌ meso-2,6-Diaminopimelate  (cytosol_0)
   Genes: fig|6666666.757261.peg.4012

2. meso-2,6-diaminoheptanedioate:NADP+ oxidoreductase (deaminating), EC 1.4.1.16
   H2O + NADP + meso-2,6-Diaminopimelate ⇌ NADPH + NH3 + H+ + L-2-Amino-6-oxopimelate  (cytosol_0)
   Genes: fig|6666666.757261.peg.1831

3. rxn03012, EC 3.5.99.-
   L-2-Amino-6-oxopimelate → H2O + H+ + tetrahydrodipicolinate  (cytosol_0)
   Genes: unknown gene

4. meso 2 6 diaminoheptanedioate carboxy lyase L lysine forming, EC 4.1.1.20
   H+ + meso-2,6-Diaminopimelate ⇌ CO2 + L-Lysine  (cytosol_0)
   Genes: fig|6666666.757261.peg.3024

5. UDP N acetylmuramoyl L alanyl D glutamate L meso 2 6 diaminoheptanedioate gamma ligase ADP forming, EC 6.3.2.13
   meso-2,6-Diaminopimelate + UDP-N-acetylmuramoyl-L-alanyl-D-glutamate + ATP → UDP-N-acetylmuramoyl-L-alanyl-D-gamma-glutamyl-meso-2-6-diaminopimelate + ADP + Phosphate + H+  (cytosol_0)
   Genes: unknown gene

6. UDP N acetylmuramoyl L alanyl D glutamyl meso 2 6 diaminoheptanedioate D alanyl D alanine ligaseADP forming, EC 6.3.2.10, 6.3.2.15
   UDP-N-acetylmuramoyl-L-alanyl-D-gamma-glutamyl-meso-2-6-diaminopimelate + Ala-Ala + ATP → Phosphate + ADP + UDP-N-acetylmuramoyl-L-alanyl-D-glutamyl-6-carboxy-L-lysyl-D-alanyl- D-alanine + H+  (cytosol_0)
   Genes: unknown gene

7. LL-2,6-diaminoheptanedioate:2-oxoglutarate aminotransferase, EC 2.6.1.83
   2-Oxoglutarate + LL-2,6-Diaminopimelate → H2O + L-Glutamate + H+ + tetrahydrodipicolinate  (cytosol_0)
   Genes: fig|6666666.757261.peg.4082

Subsystem: Lysine biosynthesis